One subsystem of 154288.73 (emmamglass/ProbioticsAndWomensHealth), a genome-scale metabolic model of Turicibacter sanguinis: 3 reactions and 3 genes.
The model file names no subsystems; reactions are grouped by the subsystem or pathway that their identifiers have in BiGG, VMH, KEGG or MetaCyc, so a group may be only a fragment of its pathway.
The model names genes by KEGG entries, such as dalk:DSCA_58830. These are probably homologs, not this organism's own genes.

reaction | equation | compartment | EC | gene rule | PMID
Acyl-Coa Oxidase | Myristoyl-CoA + O2 -> H2O2 + (2E)-Tetradecenoyl-CoA | cytosol | 1.3.3.6 | dalk:DSCA_58830 or dml:Dmul_11600 or psyt:DSAG12_01122 | -
Acyl-Coa Oxidase | O2 + Palmitoyl-CoA -> H2O2 + (2E)-Hexadecenoyl-CoA | cytosol | 1.3.3.6 | dalk:DSCA_58830 or dml:Dmul_11600 or psyt:DSAG12_01122 | -
Acyl-Coa Oxidase | Hexanoyl-CoA + O2 -> H2O2 + (2E)-Hexenoyl-CoA | cytosol | 1.3.3.6 | dalk:DSCA_58830 or dml:Dmul_11600 or psyt:DSAG12_01122 | -

Genes: dalk:DSCA_58830, dml:Dmul_11600, psyt:DSAG12_01122

Subsystem: fatty acid beta-oxidation II (peroxisome)